One subsystem of AGORA 1.03 Pseudobutyrivibrio ruminis AD2017, a genome-scale metabolic model of Pseudobutyrivibrio ruminis AD2017: 6 reactions and 4 genes.

1. Erythrose 4-phosphate dehydrogenase, EC 1.2.1.72
   D-Erythrose 4-phosphate + H2O + NAD+ <=> 4-Phospho-D-erythronate + 2 H+ + NADH  (cytosol)
   Genes: g.208698.CDS.1389

2. O-Phospho-4-hydroxy-L-threonine:2-oxoglutarate aminotransferase, EC 2.6.1.52
   L-glutamate(1-) + 2-Oxo-3-hydroxy-4-phosphobutanoate <=> 2-Oxoglutarate + O-Phospho-4-hydroxy-L-threonine  (cytosol)
   Genes: g.208698.CDS.2216

3. 4-Hydroxy-L-threonine synthase, EC 4.2.3, 4.2.3.1
   H2O + O-Phospho-4-hydroxy-L-threonine => 4-Hydroxy-L-threonine + phosphate  (cytosol)
   Genes: g.208698.CDS.234

4. Pyridoxamine Kinase, EC 2.7.1.35
   ATP + Pyridoxamine => ADP + H+ + Pyridoxamine 5-phosphate  (cytosol)
   Genes: g.208698.CDS.1717

5. Pyridoxal Kinase, EC 2.7.1.35
   ATP + Pyridoxal => ADP + H+ + Pyridoxal 5-phosphate  (cytosol)
   Genes: g.208698.CDS.1717

6. Pyridoxine Kinase, EC 2.7.1.35
   ATP + Pyridoxine => ADP + H+ + Pyridoxine 5-phosphate  (cytosol)
   Genes: g.208698.CDS.1717

Genes: g.208698.CDS.234, g.208698.CDS.1389, g.208698.CDS.2216, g.208698.CDS.1717

Subsystem: Vitamin B6 metabolism